One subsystem of AGORA2 Treponema denticola ATCC 35404, a genome-scale metabolic model of Treponema denticola ATCC 35404, version 2.01: 3 reactions and 1 gene.

- H2O + Melibiose => D-Galactose + D-glucose in the cytosol. a-galactosidase (melibiose) (EC 3.2.1.22), encoded by HMPREF9721_RS01220.
- H2O + Stachyose <=> D-Galactose + Raffinose in the cytosol. a-galactosidase (stachyose) (EC 3.2.1.22), encoded by HMPREF9721_RS01220.
- H2O + Raffinose => D-Galactose + Sucrose in the cytosol. Raffinose galactohydrolase (EC 3.2.1.22), encoded by HMPREF9721_RS01220.

Subsystem: Plant polysaccharide degradation